AalgeraePRA109 (maureencarey/paradigm): Alternate Carbon Metabolism
Organism: an organism or community that the file does not name
18 reactions and 12 genes.
The model file names no subsystems; reactions are grouped by the subsystem or pathway that their identifiers have in BiGG, VMH, KEGG or MetaCyc, so a group may be only a fragment of its pathway.

1. L-fucose isomerase, EC 5.3.1.3
   D Arabinose => D-Ribulose  (cytosol)
   Genes: H311_04248-t26_1-p1

2. Glycerol-3-phosphate dehydrogenase (NADP), EC 1.1.1.94
   Glycerol 3-phosphate + Nicotinamide adenine dinucleotide phosphate => Dihydroxyacetone phosphate + H+ + Nicotinamide adenine dinucleotide phosphate - reduced  (cytosol)
   Genes: H311_02911-t26_1-p1

3. Phosphofructokinase, EC 2.7.1.56, 2.7.1.11, 2.7.1.144
   ATP + D-Tagatose 6-phosphate => ADP + H+ + D-Tagatose 1,6-biphosphate  (cytosol)
   Genes: (H311_02787-t26_1-p1 and H311_02787-t26_1-p1) or H311_04043-t26_1-p1

4. Propionate kinase, EC 2.7.2.15
   ADP + Propanoyl phosphate => ATP + Propionate (n-C3:0)  (cytosol)
   Genes: H311_02821-t26_1-p1

5. 2,5-diketo-D-gluconate reductase
   2,5-diketo-D-gluconate + H+ + Nicotinamide adenine dinucleotide phosphate - reduced => 2-Dehydro-L-gulonate + Nicotinamide adenine dinucleotide phosphate  (cytosol)
   Genes: H311_01597-t26_1-p1 or H311_03830-t26_1-p1

6. Alcohol dehydrogenase (glycerol), EC 1.1.1.72, 1.1.1.21
   D-Glyceraldehyde + H+ + Nicotinamide adenine dinucleotide - reduced => Glycerol + Nicotinamide adenine dinucleotide  (cytosol)
   Genes: H311_03830-t26_1-p1

7. Phosphomannomutase, EC 5.4.2.8
   D-Mannose 1-phosphate => D-Mannose 6-phosphate  (cytosol)
   Genes: H311_02445-t26_1-p1 or H311_04346-t26_1-p1 or H311_04606-t26_1-p1

8. Mannose-6-phosphate isomerase, EC 5.3.1.8
   D-Mannose 6-phosphate => D-Fructose 6-phosphate  (cytosol)
   Genes: H311_02445-t26_1-p1

9. Glycogen  starch  synthase
   H2O + UDPglucose => 1 4 alpha D Glucosyl n + H+ + UDP  (cytosol)

10. Alpha-amylase
   1,4-alpha-D-glucan => Maltohexaose  (cytosol)

11. Amylomaltase (maltohexaose), EC 2.4.1.25
   Maltose + Maltohexaose => D-Glucose + Maltoheptaose  (cytosol)

12. Maltodextrin phosphorylase (maltoheptaose), EC 2.4.1.1
   Maltoheptaose + Phosphate => D-Glucose 1-phosphate + Maltohexaose  (cytosol)

13. Phosphoglucomutase, EC 5.4.2.8, 5.4.2.2, 5.4.2.5
   D-Glucose 1-phosphate => D-Glucose 6-phosphate  (cytosol)
   Genes: H311_04798-t26_1-p1

14. Alpha,alpha-trehalose-phosphate synthase (UDP-forming), EC 2.4.1.15
   D-Glucose 6-phosphate + UDPglucose => H+ + Alpha,alpha'-Trehalose 6-phosphate + UDP  (cytosol)
   Genes: (H311_02821-t26_1-p1 and H311_02826-t26_1-p1) or H311_02826-t26_1-p1

15. Trehalose-phosphatase, EC 3.1.3.12
   H2O + Alpha,alpha'-Trehalose 6-phosphate => Phosphate + Trehalose  (cytosol)
   Genes: (H311_02821-t26_1-p1 and H311_02826-t26_1-p1) or H311_02821-t26_1-p1 or H311_02826-t26_1-p1

16. Alpha,alpha-trehalase, EC 3.2.1.28
   H2O + Trehalose => 2 D-Glucose  (cytosol)

17. Maltodextrin phosphorylase (maltohexaose), EC 2.4.1.1
   Maltohexaose + Phosphate => D-Glucose 1-phosphate + Maltopentaose  (cytosol)

18. Maltodextrin phosphorylase (maltopentaose), EC 2.4.1.1
   Maltopentaose + Phosphate => D-Glucose 1-phosphate + Maltotetraose  (cytosol)

Genes: H311_04248-t26_1-p1, H311_02911-t26_1-p1, H311_02445-t26_1-p1, H311_02787-t26_1-p1, H311_04043-t26_1-p1, H311_02821-t26_1-p1, H311_02826-t26_1-p1, H311_01597-t26_1-p1, H311_03830-t26_1-p1, H311_04798-t26_1-p1, H311_04346-t26_1-p1, H311_04606-t26_1-p1